N-glycan degradation in Clostridium perfringens CPE str F4969
Subsystem of AGORA2 Clostridium perfringens CPE str F4969, a genome-scale metabolic model of Clostridium perfringens CPE str F4969, version 2.01. It holds 5 reactions and 9 genes.

1. CMP-N-acetylneuraminate:alpha-N-acetylneuraminyl-2,3-beta-D-galactoside alpha-2,8-N-acetylneuraminyltransferase (ANANBGANANT)
   CMP-N-acetyl-beta-neuraminate(2-) + alpha-N-acetylneuraminosyl-(2->3)-beta-D-galactosyl-(1->4)-beta-D-glucosylceramide(1-) <-> CMP + GD3 + H+  (cytosol)
   Genes: AC5_RS10725

2. CMP-N-acetylneuraminate:alpha-N-acetylneuraminyl-2,3-beta-D-galactoside alpha-2,8-N-acetylneuraminyltransferase (ANANGAANT)
   alpha-N-Acetylneuraminyl-2,3-beta-D-galactosyl-R + CMP-N-acetyl-beta-neuraminate(2-) <-> alpha-N-Acetylneuraminyl-2,8-alpha-N-acetylneuraminyl-2,3-beta-D- galactosyl-R + CMP + H+  (cytosol)
   Genes: AC5_RS10725

3. Acylneuraminyl hydrolase (ANH)
   N-acetylneuraminate + GT1b <-> GQ1 + H2O  (cytosol)
   Genes: AC5_RS04765

4. Acylneuraminyl hydrolase (ANMNLH)
   N-acetylneuraminate + D-galactosyl-N-acylsphingosine + H+ <-> N-Acetylneuraminyl-Galactosylceramide + H2O  (cytosol)
   Genes: AC5_RS04765

5. D-Galactosyl-N-acetyl-D-galactosaminyl-(N-acetylneuraminyl)-D- galactosyl-D-glucosylceramide galactohydrolase (GAGDGGCGH)
   ganglioside GM1 + H2O <-> N-Acetyl-D-galactosaminyl-1,4-beta-N-acetylneuraminyl-2,3-alpha-D- galactosyl-1,4-beta-D-glucosylceramide + D-Galactose  (cytosol)
   Genes: AC5_RS03900 or AC5_RS10310 or AC5_RS01455 or AC5_RS05300 or WP_003468847.1 or WP_003467208.1 or WP_042262048.1

Genes: AC5_RS10725, AC5_RS04765, AC5_RS03900, AC5_RS10310, AC5_RS01455, AC5_RS05300, WP_003468847.1, WP_003467208.1, WP_042262048.1